Fructose and mannose metabolism in Burkholderia mallei (strain NCTC 10229)
Subsystem of Path2Models BMID000000140740, a genome-scale metabolic model of Burkholderia mallei (strain NCTC 10229). It holds 23 reactions and 40 genes.
The model assigns no subsystems; reactions are grouped by the KEGG pathway of their KEGG reaction, so a group may be only a fragment of its pathway. Arrows are two-way because the pipeline did not curate directions.

- D-fructofuranose 1,6-bisphosphate(4-) <-> D-glyceraldehyde 3-phosphate + glycerone phosphate in the intracellular. D-fructose-1,6-bisphosphate D-glyceraldehyde-3-phosphate-lyase (glycerone-phosphate-forming) (EC 4.1.2.13), encoded by BMA10229_A2428 or MetaCyc_GJI8_4300_MONOMER or MetaCyc_GJI8_2213_MONOMER or MetaCyc_GJI8_2428_MONOMER. KEGG R01068, R01070.
- glycerone phosphate <-> D-glyceraldehyde 3-phosphate in the intracellular. D-glyceraldehyde-3-phosphate aldose-ketose-isomerase (EC 5.3.1.1), encoded by BMA10229_A0740 or MetaCyc_GJI8_740_MONOMER. KEGG R01015.
- D-glyceraldehyde + glycerone phosphate <-> D-fructofuranose 1-phosphate(2-) in the intracellular. D-Fructose 1-phosphate D-glyceraldehyde-3-phosphate-lyase (EC 4.1.2.13), encoded by BMA10229_A2428 or MetaCyc_GJI8_4300_MONOMER or MetaCyc_GJI8_2213_MONOMER or MetaCyc_GJI8_2428_MONOMER. KEGG R02568.
- 2 H(+) + Protein histidine + D-fructofuranose 1-phosphate(2-) <-> beta-D-fructofuranose + Protein N(pi)-phospho-L-histidine in the intracellular. Protein-N(pai)-phosphohistidine:sugar N(pai)-phosphotransferase (EC 2.7.1.69), encoded by BMA10229_A1447. KEGG R03232.
- H(+) + NADH(2-) + beta-D-fructofuranose <-> D-glucitol + NAD(+) in the intracellular. D-Glucitol:NAD+ 2-oxidoreductase (EC 1.1.1.12, 1.1.1.14, 1.1.1.15, 1.1.1.9), encoded by BMA10229_A0301. KEGG R00875.
- H(+) + NADH(2-) + beta-D-fructofuranose <-> D-mannitol + NAD(+) in the intracellular. D-Mannitol:NAD+ 2-oxidoreductase (EC 1.1.1.11, 1.1.1.67), encoded by BMA10229_A2478. KEGG R00868.
- D-glucitol + FAD <-> FADH2 + L-sorbopyranose in the intracellular. D-Sorbitol:(acceptor) 1-oxidoreductase (EC 1.1.99.21), encoded by BMA10229_A2462. KEGG R02925.
- H(+) + ADP + beta-D-fructofuranose 6-phosphate(2-) <-> beta-D-fructofuranose + ATP in the intracellular. ATP:D-fructose 6-phosphotransferase (EC 2.7.1.1, 2.7.1.4), encoded by BMA10229_A2033 or BMA10229_A2463 or MetaCyc_GJI8_2033_MONOMER. KEGG R00760, R00867.
- H(+) + ADP + D-fructofuranose 1-phosphate(2-) <-> beta-D-fructofuranose + ATP in the intracellular. ATP:D-fructose 1-phosphotransferase (EC 2.7.1.3), encoded by BMA10229_A1447. KEGG R00866.
- (S)-lactaldehyde + glycerone phosphate <-> L-fuculose 1-phosphate(2-) in the intracellular. L-Fuculose-1-phosphate lactaldehyde-lyase (EC 4.1.2.17), encoded by BMA10229_A0868. KEGG R02262.
- H2O + D-fructofuranose 1,6-bisphosphate(4-) <-> beta-D-fructofuranose 6-phosphate(2-) + phosphate in the intracellular. D-Fructose-1,6-bisphosphate 1-phosphohydrolase (EC 3.1.3.11), encoded by BMA10229_A0990 or MetaCyc_GJI8_990_MONOMER. KEGG R00762, R04780.
- beta-D-fructofuranose 6-phosphate(2-) <-> D-mannopyranose 6-phosphate(2-) in the intracellular. D-mannose-6-phosphate aldose-ketose-isomerase (EC 5.3.1.8), encoded by BMA10229_1151 or BMA10229_1649 or BMA10229_1650 or BMA10229_A1081 or BMA10229_A2207 or MetaCyc_GJI8_5056_MONOMER. KEGG R00772, R01819.
- alpha-D-mannose 1-phosphate(2-) <-> D-mannopyranose 6-phosphate(2-) in the intracellular. D-mannose 6-phosphate 1,6-phosphomutase (EC 5.4.2.8), encoded by BMA10229_A2550 or MetaCyc_GJI8_2550_MONOMER. KEGG R01818.
- H(+) + D-fructofuranose 1,6-bisphosphate(4-) + ADP <-> ATP + beta-D-fructofuranose 6-phosphate(2-) in the intracellular. ATP:D-fructose-6-phosphate 1-phosphotransferase (EC 2.7.1.11), encoded by BMA10229_A0990. KEGG R00756, R04779.
- H(+) + D-fructofuranose 1,6-bisphosphate(4-) + phosphate <-> diphosphate(3-) + beta-D-fructofuranose 6-phosphate(2-) in the intracellular. diphosphate:D-fructose-6-phosphate 1-phosphotransferase (EC 2.7.1.90), encoded by BMA10229_A0990. KEGG R00764, R02073.
- H(+) + GTP + alpha-D-mannose 1-phosphate(2-) <-> diphosphate(3-) + GDP-alpha-D-mannose in the intracellular. GTP:alpha-D-mannose-1-phosphate guanylyltransferase (EC 2.7.7.13), encoded by BMA10229_1650 or BMA10229_A1081 or BMA10229_A2207 or MetaCyc_GJI8_5057_MONOMER or MetaCyc_GJI8_1081_MONOMER or MetaCyc_GJI8_2207_MONOMER. KEGG R00885.
- GDP(2-) + 1,4-beta-D-Mannan <-> 1,4-beta-D-Mannan + GDP-alpha-D-mannose in the intracellular. GDPmannose:mannan 1,4-beta-D-mannosyltransferase (EC 2.4.1.-), encoded by BMA10229_1874 or BMA10229_A1074 or BMA10229_A2547 or BMA10229_A2763. KEGG R00890, R06213.
- H2O + GDP-4-dehydro-6-deoxy-alpha-D-mannose(2-) <-> GDP-alpha-D-mannose in the intracellular. GDP-mannose 4,6-hydro-lyase (GDP-4-dehydro-6-deoxy-D-mannose-forming) (EC 4.2.1.47), encoded by BMA10229_1868 or BMA10229_A1069 or MetaCyc_GJI8_1069_MONOMER or MetaCyc_GJI8_5275_MONOMER. KEGG R00888.
- mannan + GDP-alpha-D-mannose <-> mannan + GDP(2-) in the intracellular. R00887 (EC 2.4.1.-), encoded by BMA10229_1874 or BMA10229_A1074 or BMA10229_A2547 or BMA10229_A2763. KEGG R00887.
- H(+) + GDP-alpha-D-mannose + phosphate <-> H(+) + GDP(2-) + alpha-D-mannose 1-phosphate(2-) in the intracellular. GDP:D-mannose-1-phosphate guanylyltransferase (EC 2.7.7.22), encoded by BMA10229_1650 or BMA10229_A1081 or BMA10229_A2207 or MetaCyc_GJI8_5057_MONOMER or MetaCyc_GJI8_1081_MONOMER or MetaCyc_GJI8_2207_MONOMER. KEGG R00883.
- H(+) + NADPH + L-sorbose 1-phosphate <-> D-glucitol 6-phosphate + NADP(+) in the intracellular. R03234 (EC 1.1.1.-), encoded by BMA10229_1099 or BMA10229_A0920 or BMA10229_A0921 or BMA10229_A2160. KEGG R03234.
- H(+) + GDP-4-dehydro-6-deoxy-alpha-D-mannose(2-) + NADPH <-> GDP-6-deoxy-alpha-D-mannose + NADP(+) in the intracellular. GDP-6-deoxy-D-mannose:NADP+ 4-oxidoreductase (EC 1.1.1.187, 1.1.1.281), encoded by MetaCyc_GJI8_5274_MONOMER. KEGG R03399.
- L-rhamnofuranose <-> L-rhamnopyranose in the intracellular. R02438, no gene assigned. KEGG R02438.